Organism: Rattus norvegicus
Category: Metabolic
Propagated by homology from PW017568

Summary:
A triglyceride (TG, triacylglycerol, TAG, or triacylglyceride) is an ester derived from glycerol and three fatty acids. Triglycerides are the main constituents of body fat in humans and other animals, as well as vegetable fat. They are also present in the blood to enable the bidirectional transference of adipose fat and blood glucose from the liver, and are a major component of human skin oils. (Wikipedia) De novo biosynthesis of triglycerides is also known as the phosphatidic acid pathway, and it is mainly associated with the liver and adipose tissue. All membrane-localized enzymes are coloured dark green in the image. First, dihydroxyacetone phosphate (or glycerone phosphate) from glycolysis is used by the cytosolic enzyme glycerol-3-phosphate dehydrogenase [NAD(+)] to synthesize sn-glycerol 3-phosphate. Second, the mitochondrial outer membrane enzyme glycerol-3-phosphate acyltransferase esterifies an acyl-group to the sn-1 position of sn-glycerol 3-phosphate to form 1-acyl-sn-glycerol 3-phosphate (lysophosphatidic acid or LPA). The next three steps are localized to the endoplasmic reticulum membrane. The enzyme 1-acyl-sn-glycerol-3-phosphate acyltransferase converts LPA into phosphatidic acid (1,2-diacyl-sn-glycerol 3-phosphate) by esterifying an acyl-group to the sn-2 position of the glycerol backbone. Next, magnesium-dependent phosphatidate phosphatase catalyzes the conversion of phosphatidic acid into diacylglycerol. Last, the enzyme diacylglycerol O-acyltransferase synthesizes triacylglycerol from diacylglycerol and a fatty acyl-CoA.

Proteins:
Glycerol-3-phosphate dehydrogenase [NAD(+)], cytoplasmic (Gpd1, Q5I0F4)

Metabolites:
Coenzyme A; DG(14:0/22:2(13Z,16Z)/0:0); Dihydroxyacetone phosphate; Docosadienoyl-CoA; Erucoyl-CoA; Glycerol 3-phosphate; Hydrogen Ion; LysoPA(14:0/0:0); NAD; NADH; PA(14:0/22:2(13Z,16Z)); Phosphate; Tetradecanoyl-CoA ; TG(14:0/22:2(13Z,16Z)/22:1(13Z)); Water

Reactions among these elements:
1. Dihydroxyacetone phosphate + NADH => Glycerol 3-phosphate + NAD; catalysed by Glycerol-3-phosphate dehydrogenase [NAD(+)], cytoplasmic
2. Tetradecanoyl-CoA  + Glycerol 3-phosphate => Coenzyme A + LysoPA(14:0/0:0); catalysed by Glycerol-3-phosphate acyltransferase (Gpat2), glycerol-3-phosphate acyltransferase
3. LysoPA(14:0/0:0) + Docosadienoyl-CoA => Coenzyme A + PA(14:0/22:2(13Z,16Z)); catalysed by 1-Acyl-sn-glycerol-3-phosphate acyltransferase
4. PA(14:0/22:2(13Z,16Z)) + Water => DG(14:0/22:2(13Z,16Z)/0:0) + Phosphate; catalysed by Phosphatidate phosphatase
5. DG(14:0/22:2(13Z,16Z)/0:0) + Erucoyl-CoA => TG(14:0/22:2(13Z,16Z)/22:1(13Z)) + Coenzyme A; catalysed by Diacylglycerol O-acyltransferase

Pathway: De Novo Triacylglycerol Biosynthesis TG(14:0/22:2(13Z,16Z)/22:1(13Z)) (PW169227)